Listeria_monocytogenes_4a_L99 (opencobra/cobratoolbox): Fructose and mannose metabolism
Organism: Listeria monocytogenes
8 reactions and 10 genes.

reaction | equation | compartment | EC | gene rule | PMID
FBA2: D-Fructose 1-phosphate D-glyceraldehyde-3-phosphate-lyase | D-Fructose 1-phosphate ⇌ D-Glyceraldehyde + Dihydroxyacetone phosphate | cytosol | 4.1.2.13 | 565047.3.peg.2224 or 565047.3.peg.2589 | -
RMPA: Rhamnulose-1-phosphate aldolase | L-Rhamnulose 1-phosphate ⇌ Dihydroxyacetone phosphate + (S)-lactaldehyde | cytosol | 4.1.2.19 | 565047.3.peg.2955 | -
HEX7: hexokinase (D-fructose:ATP) | ATP + D-Fructose → proton + ADP + D-Fructose 6-phosphate | cytosol | 2.7.1.1, 2.7.1.4 | 565047.3.peg.835 or 565047.3.peg.791 | -
MAN6PI: mannose-6-phosphate isomerase | D-Mannose 6-phosphate ⇌ D-Fructose 6-phosphate | cytosol | 5.3.1.8 | 565047.3.peg.2201 | -
SBTPD: sorbitol-6-phosphate dehydrogenase | Nicotinamide adenine dinucleotide + D-Sorbitol 6-phosphate ⇌ proton + Nicotinamide adenine dinucleotide - reduced + D-Fructose 6-phosphate | cytosol | 1.1.1.140 | 565047.3.peg.568 | -
PMANM: phosphomannomutase | D-Mannose 1-phosphate ⇌ D-Mannose 6-phosphate | cytosol | 5.4.2.8 | 565047.3.peg.2508 | -
RMI: L-rhamnose isomerase | L-Rhamnose ⇌ L-Rhamnulose | cytosol | 5.3.1.14 | 565047.3.peg.2956 | -
RMK: rhamnulokinase | ATP + L-Rhamnulose → proton + ADP + L-Rhamnulose 1-phosphate | cytosol | 2.7.1.5 | 565047.3.peg.2957 | -

Genes: 565047.3.peg.2224, 565047.3.peg.2589, 565047.3.peg.835, 565047.3.peg.791, 565047.3.peg.2201, 565047.3.peg.2508, 565047.3.peg.2956, 565047.3.peg.2957, 565047.3.peg.2955, 565047.3.peg.568